AGORA 1.03 Enterococcus casseliflavus ATCC 12755: Pyrimidine catabolism
Organism: Enterococcus casseliflavus ATCC 12755
13 reactions and 11 genes.

- cytosine + H2O + H+ → Ammonium + uracil in the cytosol. Cytosine Deaminase (EC 3.5.4.1), encoded by g.3600.peg.2623 or g.3600.peg.1993.
- phosphate + Uridine ⇌ alpha-D-Ribose 1-phosphate + uracil in the cytosol. Pyrimidine-Nucleoside Phosphorylase (Uracil) (EC 2.4.2.2, 2.4.2.3), encoded by g.3600.peg.814.
- cytosine + alpha-D-Ribose 1-phosphate ⇌ Cytidine + phosphate in the cytosol. pyrimidine nucleoside phosphorylase cytosine, encoded by g.3600.peg.814.
- Cytidine + H2O + H+ → Ammonium + Uridine in the cytosol. Cytidine Deaminase (EC 3.5.4.5), encoded by (g.3600.peg.3432 or g.3600.peg.778) or g.3600.peg.3405.
- dCMP + H2O + H+ ⇌ dUMP + Ammonium in the cytosol. DCMP Deaminase (EC 3.5.4.12), encoded by g.3600.peg.1007.
- dCTP + 2 H2O → dUMP + Ammonium + Diphosphate in the cytosol. dCTP aminohydrolase (dUMP-forming), encoded by g.3600.peg.3432 or g.3600.peg.778.
- Deoxycytidine + H2O + H+ → Deoxyuridine + Ammonium in the cytosol. Deoxycytidine Deaminase (EC 3.5.4.5), encoded by (g.3600.peg.778 or g.3600.peg.3432) or g.3600.peg.3405.
- 5,6-dihydrouracil + H2O → N-carbamoyl-beta-alaninate + H+ in the cytosol. Dihydropyrimidinase (5, 6-Dihydrouracil) (EC 3.5.2.2), encoded by g.3600.peg.1123.
- dUTP + H2O → dUMP + H+ + Diphosphate in the cytosol. DUTP Diphosphatase (EC 3.6.1.-, 3.6.1.23, 3.6.1.9), encoded by g.3600.peg.510 or g.3600.peg.1445.
- 5-Methylcytosine + H2O + H+ → Ammonium + Thymine in the cytosol. 5-Methylcytosine aminohydrolase, encoded by g.3600.peg.2623 or g.3600.peg.1993.
- H+ + NADH + Thymine → 5,6-dihydrothymine + NAD+ in the cytosol. 5, 6-Dihydrothymine:NAD+ Oxidoreductase (EC 1.3.1.1), encoded by g.3600.peg.92.
- 5,6-dihydrothymine + H2O → 3-Ureidoisobutyrate + H+ in the cytosol. Dihydropyrimidinase (Dihydrothymine) (EC 3.5.2.2), encoded by g.3600.peg.1123.
- 5,6-dihydrouracil + NAD+ → H+ + NADH + uracil in the cytosol. 5, 6-Dihydrouracil:NAD+ Oxidoreductase, encoded by g.3600.peg.92.